495.31 (emmamglass/PATHGENN): Aminobenzoate degradation
Organism: Neisseria elongata
4 reactions and 7 genes.
The model file names no subsystems; reactions are grouped by the subsystem or pathway that their identifiers have in BiGG, VMH, KEGG or MetaCyc, so a group may be only a fragment of its pathway.
Identifiers like vei:Veis_0353 are KEGG genes, often of other species, which seem to stand in for this genome's matching genes.

1. Acylamide aminohydrolase, EC 3.5.1.4
   Benzamide + H2O => Benzoate + NH3  (cytosol)
   Genes: vei:Veis_0353 or lagg:B0E33_10030 or nel:NELON_09105

2. Nitrile aminohydrolase, EC 3.5.5.1
   Cyanobenzene + 2 H2O <=> NH3 + Benzoate  (cytosol)
   Genes: dar:Daro_3329

3. 4-Hydroxybenzoate Carboxy-Lyase (Phenol-Forming), EC 4.1.1.61
   4-Hydroxybenzoate + H+ => Phenol + CO2  (cytosol)
   Genes: nel:NELON_00495

4. vanillate:oxygen oxidoreductase (demethylating), EC 1.14.13.82
   Vanillate + NADH + O2 + H+ => Formaldehyde + Protocatechuate + H2O + NAD  (cytosol)
   Genes: tbn:TBH_C0171 or nek:CGZ77_02070